One subsystem of AGORA 1.03 Kocuria rhizophila DC2201, a genome-scale metabolic model of Kocuria rhizophila DC2201: 12 reactions and 16 genes.

1. aldehyde dehydrogenase (aminoacetaldehyde, nad[c])
   Aminoacetaldehyde + H2O + NAD+ ⇌ Glycine + 2 H+ + NADH  (cytosol)
   Genes: g.1142.peg.279 or g.1142.peg.1386

2. Acetyl-CoA:carbon-dioxide ligase (ADP-forming)
   Acetyl-CoA + Carboxybiotin-carboxyl-carrier protein → Holocarboxylase (biotin covalent bound to Lys residue of apoC) + Malonyl-CoA  (cytosol)
   Genes: g.1142.peg.61 and g.1142.peg.61

3. 2-Oxogluterate synthase
   CO2 + NADH + Succinyl-CoA → 2-Oxoglutarate + CoA + NAD+  (cytosol)
   Genes: 378753.3.peg.911

4. alcohol dehydrogenase (glycerol), EC 1.1.1.21, 1.1.1.72
   D-Glyceraldehyde + H+ + NADH ⇌ Glycerol + NAD+  (cytosol)
   Genes: g.1142.peg.2222 or g.1142.peg.1346 or g.1142.peg.423 or g.1142.peg.1535 or g.1142.peg.768

5. S lactate acetaldehyde lyase formate forming, irreversible
   (S)-lactate → acetaldehyde + Formate  (cytosol)
   Genes: g.1142.peg.252

6. L-Lactate dehydrogenase (ubiquinone), EC 1.1.2.3
   (S)-lactate + Ubiquinone-8 → pyruvate + Ubiquinol-8  (cytosol)
   Genes: g.1142.peg.1899 or g.1142.peg.947

7. L-Lactate dehydrogenase, reversible
   2 Ferricytochrome c + (S)-lactate ⇌ 2 Ferrocytochrome C + 2 H+ + pyruvate  (cytosol)
   Genes: g.1142.peg.947 or g.1142.peg.1899

8. pyruvate oxidase
   H2O + pyruvate + Ubiquinone-8 → acetate + CO2 + Ubiquinol-8  (cytosol)
   Genes: g.1142.peg.622

9. acetate kinase, EC 2.7.2.1, 2.7.2.15
   acetate + ATP ⇌ Acetyl phosphate + ADP  (cytosol)
   Genes: g.1142.peg.550

10. acylphosphatase (2), EC 3.6.1.7
   Acetyl phosphate + H2O → acetate + H+ + phosphate  (cytosol)
   Genes: g.1142.peg.1131

11. phosphotransacetylase, EC 2.3.1.8
   Acetyl-CoA + phosphate ⇌ Acetyl phosphate + CoA  (cytosol)
   Genes: g.1142.peg.652

12. L-Lactate dehydrogenase (menaquinone), EC 1.1.2.3
   (S)-lactate + Menaquinone 8 → Menaquinol 8 + pyruvate  (cytosol)
   Genes: g.1142.peg.1899 or g.1142.peg.947

Subsystem: Pyruvate metabolism